De Novo Triacylglycerol Biosynthesis TG(i-20:0/15:0/12:0) (PW165497)

Organism: Bos taurus
Category: Metabolic
Propagated by homology from PW040858

Reactions among these elements
1. Dihydroxyacetone phosphate + NADH => Glycerol 3-phosphate + NAD; catalyst: Glycerol-3-phosphate dehydrogenase [NAD(+)], cytoplasmic (GPD1)
2. Isoeicosanoyl-CoA + Glycerol 3-phosphate => Coenzyme A + LysoPA(i-20:0/0:0); catalyst: Glycerol-3-phosphate acyltransferase (GNPAT)
3. LysoPA(i-20:0/0:0) + Pentadecanoyl-CoA => Coenzyme A + PA(i-20:0/15:0); catalyst: 1-Acyl-sn-glycerol-3-phosphate acyltransferase (AGPAT1)
4. PA(i-20:0/15:0) + Water => DG(i-20:0/15:0/0:0) + Phosphate; catalyst: Phosphatidate phosphatase
5. DG(i-20:0/15:0/0:0) + Lauroyl-CoA => TG(i-20:0/15:0/12:0) + Coenzyme A; catalyst: Diacylglycerol O-acyltransferase

Proteins
Glycerol-3-phosphate dehydrogenase [NAD(+)], cytoplasmic (GPD1, Q5EA88); Glycerol-3-phosphate dehydrogenase [NAD(+)], cytoplasmic (GPD1, Q2HJE6); Glycerol-3-phosphate acyltransferase; 1-acyl-sn-glycerol-3-phosphate acyltransferase

Genes in the diagram
GPAM, AGPAT1, LPIN1, DGAT1

Metabolites
Coenzyme A; DG(i-20:0/15:0/0:0); Dihydroxyacetone phosphate; Glycerol 3-phosphate; Hydrogen Ion; Isoeicosanoyl-CoA; Lauroyl-CoA; LysoPA(i-20:0/0:0); NAD; NADH; PA(i-20:0/15:0); Pentadecanoyl-CoA; Phosphate; TG(i-20:0/15:0/12:0); Water

Description
A triglyceride (TG, triacylglycerol, TAG, or triacylglyceride) is an ester derived from glycerol and three fatty acids. Triglycerides are the main constituents of body fat in humans and other animals, as well as vegetable fat. They are also present in the blood to enable the bidirectional transference of adipose fat and blood glucose from the liver, and are a major component of human skin oils. (Wikipedia) De novo biosynthesis of triglycerides is also known as the phosphatidic acid pathway, and it is mainly associated with the liver and adipose tissue. All membrane-localized enzymes are coloured dark green in the image. First, dihydroxyacetone phosphate (or glycerone phosphate) from glycolysis is used by the cytosolic enzyme glycerol-3-phosphate dehydrogenase [NAD(+)] to synthesize sn-glycerol 3-phosphate. Second, the mitochondrial outer membrane enzyme glycerol-3-phosphate acyltransferase esterifies an acyl-group to the sn-1 position of sn-glycerol 3-phosphate to form 1-acyl-sn-glycerol 3-phosphate (lysophosphatidic acid or LPA). The next three steps are localized to the endoplasmic reticulum membrane. The enzyme 1-acyl-sn-glycerol-3-phosphate acyltransferase converts LPA into phosphatidic acid (1,2-diacyl-sn-glycerol 3-phosphate) by esterifying an acyl-group to the sn-2 position of the glycerol backbone. Next, magnesium-dependent phosphatidate phosphatase catalyzes the conversion of phosphatidic acid into diacylglycerol. Last, the enzyme diacylglycerol O-acyltransferase synthesizes triacylglycerol from diacylglycerol and a fatty acyl-CoA.